AGORA2 Enterococcus faecium 9731352 4: Glycine, serine, alanine, and threonine metabolism
Organism: Enterococcus faecium 9731352 4
8 reactions and 8 genes.

reaction | equation | compartment | EC | gene rule | PMID
aspartate-semialdehyde dehydrogenase | L-Aspartate 4-semialdehyde + Nicotinamide adenine dinucleotide phosphate + hydrogenphosphate <-> 4-Phospho-L-aspartate + proton + Nicotinamide adenine dinucleotide phosphate - reduced | cytosol | 1.2.1.11 | 1157432.3.1989_2.peg | -
aspartate kinase | L-aspartate + ATP <-> 4-Phospho-L-aspartate + ADP | cytosol | 2.7.2.4 | 1157432.3.1988.peg | -
glycine cleavage complex | S-Aminomethyldihydrolipoylprotein + 5,6,7,8-Tetrahydrofolate -> Dihydrolipolprotein + 5,10-Methylenetetrahydrofolate + Ammonium | cytosol | 2.1.2.10 | unknown gene and SGE_RS12540 | -
glycine-cleavage complex | Dihydrolipolprotein + Nicotinamide adenine dinucleotide -> proton + Lipoylprotein + Nicotinamide adenine dinucleotide - reduced | cytosol | 1.8.1.4 | (SGE_RS12540 and unknown gene) or (SGE_RS12540 and unknown genes | -
Glycine Hydroxymethyltransferase, Reversible | L-serine + 5,6,7,8-Tetrahydrofolate <-> Glycine + Water + 5,10-Methylenetetrahydrofolate | cytosol | 2.1.2.1 | 1157432.3.2303.peg | -
glycine C-acetyltransferase | Acetyl-CoA + Glycine <-> L-2-amino-3-oxobutanoic acid + Coenzyme A | cytosol | 2.3.1.29 | 1157432.3.1228_4.peg | -
3-Phospho-D-glycerateNAD+ 2-oxidoreductase | 3-Phospho-D-glycerate + Nicotinamide adenine dinucleotide <-> 3-phosphonatooxypyruvate(3-) + proton + Nicotinamide adenine dinucleotide - reduced | cytosol | 1.1.1.95 | 1157432.3.2341.peg or 1157432.3.675.peg | -
L-threonine dehydrogenase | Nicotinamide adenine dinucleotide + L-threonine -> L-2-amino-3-oxobutanoic acid + proton + Nicotinamide adenine dinucleotide - reduced | cytosol | 1.1.1.103 | 1157432.3.1227.peg | -